Inorganic Ion Transport and Metabolism in an organism or community that the file does not name
Subsystem of SRR9220250.asm1 (Gibbons-Lab/2021_microbiome_course_data), a genome-scale metabolic model of an organism or community that the file does not name. It holds 45 reactions and 38 genes.
The model file names no subsystems; reactions are grouped by the subsystem or pathway that their identifiers have in BiGG, VMH, KEGG or MetaCyc, so a group may be only a fragment of its pathway.

reaction | equation | compartment | EC | gene rule | PMID
CAt6pp: Calcium / sodium antiporter (1:1) | Calcium [cytosol] + Sodium [periplasm] <-> Calcium [periplasm] + Sodium [cytosol] | several | - | - | -
CU2abcpp: Copper (Cu+2) ABC transporter (periplasm) | ATP [cytosol] + Copper [cytosol] + H2O [cytosol] -> ADP [cytosol] + Copper [periplasm] + H+ [cytosol] + Phosphate [cytosol] | several | 3.6.3.4 | k141_33_11 or k141_50_12 | -
FE2abcpp: Iron (II) transport via ABC system (periplasm) | ATP [cytosol] + Fe2+ [periplasm] + H2O [cytosol] -> ADP [cytosol] + Fe2+ [cytosol] + H+ [cytosol] + Phosphate [cytosol] | several | - | k141_46_40 or k141_47_3 | -
FE2t2pp: Iron (II) transport in via proton symport (periplasm) | Fe2+ [periplasm] + H+ [periplasm] -> Fe2+ [cytosol] + H+ [cytosol] | several | - | k141_80_24 | -
FE3DCITabcpp: Iron transport from ferric-dicitrate via ABC system (periplasm) | ATP [cytosol] + Fe(III)dicitrate [periplasm] + H2O [cytosol] -> ADP [cytosol] + 2 Citrate [cytosol] + Iron (Fe3+) [cytosol] + H+ [cytosol] + Phosphate [cytosol] | several | - | k141_28_9 or k141_51_15 or k141_68_7 | -
FE3abcpp: Iron (III) transport via ABC system (periplasm to cytoplasm) | ATP [cytosol] + Iron (Fe3+) [periplasm] + H2O [cytosol] -> ADP [cytosol] + Iron (Fe3+) [cytosol] + H+ [cytosol] + Phosphate [cytosol] | several | 3.6.3.30 | k141_50_87 | -
FEENTERabcpp: Fe-enterobactin transport via ABC system (periplasm) | ATP [cytosol] + Fe-enterobactin [periplasm] + H2O [cytosol] -> ADP [cytosol] + Fe-enterobactin [cytosol] + H+ [cytosol] + Phosphate [cytosol] | several | 3.6.3.34 | - | -
FEENTERR1: Fe-enterobactin reduction (Fe(III)-unloading) | FADH2 + 2 Fe-enterobactin -> 2 Enterochelin + FAD + 2 Fe2+ + 2 H+ | cytosol | - | - | -
FEENTERtex: Enterochelin transport (secretion periplasm) | Enterochelin [periplasm] + H+ [periplasm] -> Enterochelin [extracellular space] + H+ [cytosol] | several | - | - | -
H2SO: Hydrogen sulfide oxidation | Hydrogen sulfide + 2 O2 -> 2 H+ + Sulfate | cytosol | - | none (spontaneous) | -
HG2abcpp: Mercury (Hg+2) ABC transporter (periplasm) | ATP [cytosol] + H2O [cytosol] + Mercury charged 2 [cytosol] -> ADP [cytosol] + H+ [cytosol] + Mercury charged 2 [periplasm] + Phosphate [cytosol] | several | - | k141_33_11 | -
Kt2pp: Potassium transport in via proton symport (periplasm) | H+ [periplasm] + Potassium [periplasm] -> H+ [cytosol] + Potassium [cytosol] | several | - | k141_4_12 | -
MG2uabcpp: Magnesium (Mg+2) ABC transporter (ubtake, periplasm) | ATP [cytosol] + H2O [cytosol] + Magnesium [periplasm] -> ADP [cytosol] + H+ [cytosol] + Magnesium [cytosol] + Phosphate [cytosol] | several | 3.6.3.2 | k141_22_51 or k141_84_1 | -
NAt3_2pp: Sodium proton antiporter (H:NA is 2) (periplasm) | 2 H+ [periplasm] + Sodium [cytosol] -> 2 H+ [cytosol] + Sodium [periplasm] | several | - | k141_46_24 | -
NH4tpp: Ammonia reversible transport (periplasm) | Ammonium [periplasm] <-> Ammonium [cytosol] | several | - | k141_60_17 (can also be spontaneous) | -
O2tpp: O2 transport via diffusion (periplasm) | O2 [periplasm] <-> O2 [cytosol] | several | - | none (spontaneous) | -
PIt2rpp: Phosphate reversible transport via symport (periplasm) | H+ [periplasm] + Phosphate [periplasm] -> H+ [cytosol] + Phosphate [cytosol] | several | - | k141_46_63 | -
PIuabcpp: Phosphate transport via ABC system (uptake, periplasm) | ATP [cytosol] + H2O [cytosol] + Phosphate [periplasm] -> ADP [cytosol] + H+ [cytosol] + 2 Phosphate [cytosol] | several | 3.6.3.27 | (k141_50_113 and k141_50_115) or (k141_50_113 and k141_50_114 and k141_50_115) or (k141_50_112 and k141_50_113 and k141_50_114 and k141_50_115) | -
SALCHS4FEabcpp: Salmochelin S4 Fe III transport via ABC system periplasm | ATP [cytosol] + H2O [cytosol] + Salmochelin-S4-Fe-III [periplasm] -> ADP [cytosol] + H+ [cytosol] + Phosphate [cytosol] + Salmochelin-S4-Fe-III [cytosol] | several | - | - | -
SALCHS4FER1: Salmochelin S4 Fe III reduction Fe III unloading | FADH2 + 2 Salmochelin-S4-Fe-III -> FAD + 2 Fe2+ + 4 H+ + 2 Salmochelin-S4 | cytosol | - | - | -
SALCHS4tex: Salmochelin S4 transport secretion periplasm | H+ [periplasm] + Salmochelin-S4 [periplasm] -> H+ [cytosol] + Salmochelin-S4 [extracellular space] | several | - | - | -
SELTt: Selenite transport via diffusion, cytosol | Selenite [extracellular space] <-> Selenite [cytosol] | several | - | - | -
SELabcpp: Selenatenate transport via ABC system (periplasm) | ATP [cytosol] + H2O [cytosol] + Selenate [periplasm] -> ADP [cytosol] + H+ [cytosol] + Phosphate [cytosol] + Selenate [cytosol] | several | - | k141_47_3 or k141_50_87 or k141_90_142 or (k141_1_10 and k141_50_87) | -
SELt | Selenate [extracellular space] <-> Selenate [cytosol] | several | - | - | -
SELtpp: Selenate transport via proton symport (periplasm) | 2 H+ [periplasm] + Selenate [periplasm] -> 2 H+ [cytosol] + Selenate [cytosol] | several | - | k141_90_142 | -
SLNTabcpp: Selenite ABC transporter (periplasm) | ATP [cytosol] + H2O [cytosol] + Selenite [periplasm] -> ADP [cytosol] + H+ [cytosol] + Phosphate [cytosol] + Selenite [cytosol] | several | - | k141_90_142 | -
SLNTtpp: Selenite transport via proton symport (periplasm) | H+ [periplasm] + Selenite [periplasm] -> H+ [cytosol] + Selenite [cytosol] | several | - | k141_90_142 | -
SULabcpp: Sulfate transport via ABC system (periplasm) | ATP [cytosol] + H2O [cytosol] + Sulfate [periplasm] -> ADP [cytosol] + H+ [cytosol] + Phosphate [cytosol] + Sulfate [cytosol] | several | 3.6.3.25 | k141_50_87 or k141_60_6 or k141_90_142 or (k141_1_10 and k141_50_87) | -
TSULabcpp: Thiosulfate transport via ABC system (periplasm) | ATP [cytosol] + H2O [cytosol] + Thiosulfate [periplasm] -> ADP [cytosol] + H+ [cytosol] + Phosphate [cytosol] + Thiosulfate [cytosol] | several | 3.6.3.25 | k141_50_87 or k141_90_142 or (k141_1_10 and k141_50_87) | -
CD2abcpp: Cadmium (Cd+2) ABC transporter (periplasm) | ATP [cytosol] + Cadmium [cytosol] + H2O [cytosol] -> ADP [cytosol] + Cadmium [periplasm] + H+ [cytosol] + Phosphate [cytosol] | several | 3.6.3.3, 3.6.3.46 | k141_33_11 or k141_50_12 | -
CD2tpp: Cadmium (+2) transport in via permease (no H+) | Cadmium [periplasm] -> Cadmium [cytosol] | several | - | - | -
CD2t3pp: Cadmium (Cd+2) transport out via proton antiport (periplasm) | Cadmium [cytosol] + H+ [periplasm] -> Cadmium [periplasm] + H+ [cytosol] | several | - | k141_1_33 | -
CLt3_2pp: Chloride transport out via proton antiport (2:1) (periplasm) | 2 Chloride [cytosol] + H+ [periplasm] -> 2 Chloride [periplasm] + H+ [cytosol] | several | - | k141_33_5 or k141_46_19 | -
CLtipp: Chloride ion transport in via diffusion (periplasm) | Chloride [periplasm] -> Chloride [cytosol] | several | - | k141_33_5 | -
COBALT2abcpp: Cobalt (Co+2) ABC transporter (periplasm) | ATP [cytosol] + Co2+ [cytosol] + H2O [cytosol] -> ADP [cytosol] + Co2+ [periplasm] + H+ [cytosol] + Phosphate [cytosol] | several | - | k141_33_11 or (k141_73_89 and k141_80_71) | -
Cobalt2abcppI: Cobalt II transport via ABC system periplasm I | ATP [cytosol] + Co2+ [periplasm] + H2O [cytosol] -> ADP [cytosol] + Co2+ [cytosol] + H+ [cytosol] + Phosphate [cytosol] | several | - | k141_77_13 or k141_90_77 or (k141_73_89 and k141_80_71) | -
COBALT2t3pp: Cobalt (Co+2) transport out via proton antiport (periplasm) | Co2+ [cytosol] + H+ [periplasm] -> Co2+ [periplasm] + H+ [cytosol] | several | - | k141_1_33 | -
MN2t3pp: Manganese (Mn+2) transport out via proton antiport (periplasm) | H+ [periplasm] + Manganese [cytosol] -> H+ [cytosol] + Manganese [periplasm] | several | - | k141_1_33 | -
MNabc_1: Manganese Mn2 transport via ABC system periplasm | ATP [cytosol] + H2O [cytosol] + Manganese [periplasm] -> ADP [cytosol] + H+ [cytosol] + Manganese [cytosol] + Phosphate [cytosol] | several | 3.6.3.35 | k141_47_3 or k141_90_45 or (k141_46_68 and k141_47_2) | -
NI2abcpp: Nickle (Ni+2) ABC transporter (periplasm) | ATP [cytosol] + H2O [cytosol] + Nickel [cytosol] -> ADP [cytosol] + H+ [cytosol] + Nickel [periplasm] + Phosphate [cytosol] | several | 3.6.3.24 | k141_33_11 | -
NI2uabcpp: Nickel transport via ABC system (uptake, periplasm) | ATP [cytosol] + H2O [cytosol] + Nickel [periplasm] -> ADP [cytosol] + H+ [cytosol] + Nickel [cytosol] + Phosphate [cytosol] | several | 3.6.3.24 | k141_22_51 or k141_77_12 or k141_81_1 or (k141_22_58 and k141_22_60) or (k141_73_89 and k141_80_71) or (k141_22_58 and k141_22_60 and k141_67_16) or (k141_22_58 and k141_67_16 and k141_90_167) | -
NI2t3pp: Nickle (Ni+2) transport out via proton antiport (periplasm) | H+ [periplasm] + Nickel [cytosol] -> H+ [cytosol] + Nickel [periplasm] | several | - | k141_1_33 | -
ZN2abcpp: Zinc (Zn+2) ABC transporter, efflux (periplasm) | ATP [cytosol] + H2O [cytosol] + Zinc [cytosol] -> ADP [cytosol] + H+ [cytosol] + Phosphate [cytosol] + Zinc [periplasm] | several | 3.6.3.5 | k141_33_11 or k141_50_12 | -
ZNabcpp: Zinc (Zn+2) transport via ABC system (periplasm) | ATP [cytosol] + H2O [cytosol] + Zinc [periplasm] -> ADP [cytosol] + H+ [cytosol] + Phosphate [cytosol] + Zinc [cytosol] | several | 3.6.3.5 | k141_28_9 or k141_47_3 or k141_51_15 or k141_68_7 or (k141_46_68 and k141_47_2) | -
ZN2t3pp: Zinc (Zn+2) transport out via proton antiport (periplasm) | H+ [periplasm] + Zinc [cytosol] -> H+ [cytosol] + Zinc [periplasm] | several | - | k141_1_33 | -

Genes: k141_33_11, k141_50_12, k141_1_33, k141_33_5, k141_46_19, k141_73_89, k141_80_71, k141_77_13, k141_90_77, k141_46_40, k141_47_3, k141_80_24, k141_28_9, k141_51_15, k141_68_7, k141_50_87, k141_4_12, k141_22_51, k141_84_1, k141_90_45, k141_46_68, k141_47_2, k141_46_24, k141_60_17, k141_77_12, k141_81_1, k141_22_58, k141_22_60, k141_67_16, k141_90_167, k141_46_63, k141_50_113, k141_50_115, k141_50_114, k141_50_112, k141_90_142, k141_1_10, k141_60_6